Cardiolipin Biosynthesis CL(10:0/15:1(9Z)/18:0/23:1(9Z)) (SMP0004294, PW005092)

Organism: Saccharomyces cerevisiae
Category: Metabolite Pathway / Metabolic

Description
The biosynthesis of cardiolipin (CL) begins in the endoplasmic reticulum. Glycerone phosphate interacts with an NADPH resulting in the release of NADP and glycerol 3-phosphate. Glycerol 3-phosphate reacts with glycerol-3-phosphate O-acyltransferase resulting in the release of 1-acyl-sn-glycerol 3-phosphate (lysophosphatidic acid or LysoPA). The resulting compound reacts with an acyl-CoA via lysophosphatidate acyltransferase, resulting in the release of a phosphatidic acid (PA or 1,2-diacyl-sn-glycerol 3-phosphate). Phosphatidic acid is transported to the mitochondrial outer membrane. Once in, it gets transported into the mitochondrial inner membrane. The phosphatidic acid reacts with cytidine triphosphate through a phosphatidate cytidyltransferase resulting in the release of a CDP-diacylglycerol (CDP-DG). The resulting compound reacts with a glycerol 3-phosphate through a CDP-diacylglycerol-glycerol-3-phosphate 3-phosphatidyltransferase resulting in the release of cytidine monophosphate and phosphatidylglycerophosphate (PGP). PGP reacts with phosphatidylglycerophosphatase GEP4 resulting in the release of phosphatidylglycerol (PG). PG reacts with a CDP-DG through a cardiolipin synthase resulting in the release of CL and cytidine monophosphate. Cardiolipin remodelling begins with the removal of an acyl chain to form 1-monolysocardiolipin (1-MLCL) via the lipase Cld1p. This is followed by the enzyme Taz1p transferring an acyl chain from a phospholipid (e.g. phosphatidylcholine) to reform cardiolipin.

Steps
1. Hydrogen Ion + Glycerone phosphate + NADPH => NADP + Glycerol 3-phosphate
2. (2E)-Hexadecenoyl-CoA + Glycerol 3-phosphate => Coenzyme A + 1-palmitoylglycerol 3-phosphate; catalysed by Glycerol-3-phosphate O-acyltransferase (GPT2, SCT1)
3. Palmityl-CoA + 1-palmitoylglycerol 3-phosphate => Coenzyme A + PA(10:0/15:1(9Z)); catalysed by oleoyl-CoA: lysophosphatidate acyltransferase (LOA1, ALE1, TGL4, SLC1, TGL5)
4. Transport: PA(10:0/15:1(9Z)) [Endoplasmic Reticulum] => PA(10:0/15:1(9Z)) [Mitochondrial Outer Membrane]; transporter: ERMES COMPLEX (MMM1, MDM12, MDM10, MDM34)
5. Transport: PA(10:0/15:1(9Z)) [Mitochondrial Outer Membrane] => PA(10:0/15:1(9Z)) [Inner Membrane]; transporter: Ups1/Mdm35p heterodimer (UPS1, MDM35)
6. Cytidine triphosphate + PA(10:0/15:1(9Z)) + Hydrogen Ion => Pyrophosphate + CDP-DG(10:0/15:1(9Z)); catalysed by Phosphatidate cytidylyltransferase (CDS1, TAM41); EC 2.7.7.41
7. Glycerol 3-phosphate + CDP-DG(10:0/15:1(9Z)) => Cytidine monophosphate + PGP(16:0/16:0) + Hydrogen Ion; catalysed by CDP-diacylglycerol--glycerol-3-phosphate 3-phosphatidyltransferase (PGS1); EC 2.7.8.5
8. Water + PGP(16:0/16:0) => PG(16:0/16:0) + Phosphate; catalysed by Phosphatidylglycerophosphatase GEP4, mitochondrial (GEP4); EC 3.1.3.27
9. PG(16:0/16:0) + CDP-DG(18:0/23:1(9Z)) => Cytidine monophosphate + CL(10:0/15:1(9Z)/18:0/23:1(9Z)) + Hydrogen Ion; catalysed by Cardiolipin synthase (CMP-forming) (CRD1); EC 2.7.8.41
10. CL(10:0/15:1(9Z)/18:0/23:1(9Z)) => CL(10:0/15:1(9Z)/18:0/23:1(9Z)) (the change is not specified)
11. CL(10:0/15:1(9Z)/18:0/23:1(9Z)) => 1-MLCL(0:0/10:0/15:1(9Z)/18:0); catalysed by lipase Cldp1 (CENPK1137D_3078)
12. 1-MLCL(0:0/10:0/15:1(9Z)/18:0) => 2-MLCL(10:0/15:1(9Z)/18:0/0:0)
13. 2-MLCL(10:0/15:1(9Z)/18:0/0:0) => 2-MLCL(10:0/15:1(9Z)/18:0/0:0) (the change is not specified)
14. 2-MLCL(10:0/15:1(9Z)/18:0/0:0) => CL(10:0/15:1(9Z)/18:0/23:1(9Z)); catalysed by transacylase Taz1p (CENPK1137D_1833)

Proteins
Glycerol-3-phosphate O-acyltransferase 2 (GPT2, P36148); Glycerol-3-phosphate O-acyltransferase 1 (SCT1, P32784); acyl-CoA:lyso-phospholipid acyltransferase (ALE1, Q08548); Probable 1-acyl-sn-glycerol-3-phosphate acyltransferase (SLC1, P33333); Lipase 4 (TGL4, P36165); Lysophosphatidic acid:oleoyl-CoA acyltransferase 1 (LOA1, Q06508); Lipase 5 (TGL5, Q12043); CDP-diacylglycerol--glycerol-3-phosphate 3-phosphatidyltransferase (PGS1, P25578); Phosphatidate cytidylyltransferase, mitochondrial (TAM41, P53230); Phosphatidylglycerophosphatase GEP4, mitochondrial (GEP4, P38812); Protein UPS1, mitochondrial (UPS1, Q05776); Mitochondrial distribution and morphology protein 34 (MDM34, P53083); Phosphatidate cytidylyltransferase (CDS1, P38221); Mitochondrial distribution and morphology protein 35 (MDM35, O60200); Maintenance of mitochondrial morphology protein 1 (MMM1, P41800); Mitochondrial distribution and morphology protein 10 (MDM10, P18409); Mitochondrial distribution and morphology protein 12 (MDM12, Q92328); Cardiolipin synthase (CMP-forming) (CRD1, Q07560); lipase Cldp1 (CENPK1137D_3078, N1P9W4); transacylase Taz1p (CENPK1137D_1833, N1NWI7)

Metabolites
(2E)-Hexadecenoyl-CoA; 1-MLCL(0:0/10:0/15:1(9Z)/18:0); 1-palmitoylglycerol 3-phosphate; 2-MLCL(10:0/15:1(9Z)/18:0/0:0); CDP-DG(10:0/15:1(9Z)); CDP-DG(18:0/23:1(9Z)); CL(10:0/15:1(9Z)/18:0/23:1(9Z)); Coenzyme A; Cytidine monophosphate; Cytidine triphosphate; Glycerol 3-phosphate; Glycerone phosphate; Hydrogen Ion; NADP; NADPH; PA(10:0/15:1(9Z)); PG(16:0/16:0); PGP(16:0/16:0); Palmityl-CoA; Phosphate; Pyrophosphate; Water

References
PMID 8196651, PMID 7961476, PMID 15210723, PMID 7476212, PMID 8789261, PMID 9169874, PMID 11544256, PMID 8196765, PMID 24374639, PMID 7608137, PMID 1332308, PMID 8972579, PMID 8203164